# beta-Alanine metabolism - Candidatus Filomicrobium marinum W
KEGG pathway fil00410
Organism: Candidatus Filomicrobium marinum W (Prokaryotes > Bacteria > Alphaproteobacteria > Filomicrobium)
Projected from a reference pathway through KEGG orthologs, so not all of it need apply to this organism.
Class: Metabolism > Metabolism of other amino acids

Reactions:
  Propenoyl-CoA <=> 3-Hydroxypropionyl-CoA. 3-Hydroxypropionyl-CoA <=> Propenoyl-CoA + H2O (R03045, EC 4.2.1.17). Catalysed by enoyl-CoA hydratase: paaF (BN1229_v1_0808), fadB (BN1229_v1_1289); 3-hydroxyacyl-CoA dehydrogenase / enoyl-CoA hydratase / 3-hydroxybutyryl-CoA epimerase: BN1229_v1_2884.
  3-Oxopropanoate => Acetyl-CoA. 3-Oxopropanoate + CoA + NAD+ <=> Acetyl-CoA + CO2 + NADH + H+ (R00705, EC 1.2.1.18, 1.2.1.27). Catalysed by malonate-semialdehyde dehydrogenase (acetylating) / methylmalonate-semialdehyde dehydrogenase: mmsA (BN1229_v1_4044).
  3-Oxopropanoate => Acetyl-CoA. 3-Oxopropanoate + CoA + NADP+ <=> Acetyl-CoA + CO2 + NADPH + H+ (R00706, EC 1.2.1.18). Catalysed by malonate-semialdehyde dehydrogenase (acetylating) / methylmalonate-semialdehyde dehydrogenase: mmsA.
  3-Oxopropanoate <=> beta-Alanine. L-Alanine + 3-Oxopropanoate <=> Pyruvate + beta-Alanine (R00907, EC 2.6.1.18). Catalysed by beta-alanine--pyruvate transaminase: BN1229_v1_0200.
  beta-Alanine => Pantothenate. ATP + (R)-Pantoate + beta-Alanine <=> AMP + Diphosphate + Pantothenate (R02473, EC 6.3.2.1). Catalysed by pantoate--beta-alanine ligase: panC (BN1229_v1_0320).
  L-Aspartate => beta-Alanine. L-Aspartate <=> beta-Alanine + CO2 (R00489, EC 4.1.1.11). Catalysed by aspartate 1-decarboxylase: panD (BN1229_v1_2872).
  Malonyl-CoA => Acetyl-CoA. Malonyl-CoA <=> Acetyl-CoA + CO2 (R00233, EC 4.1.1.9). Catalysed by malonyl-CoA decarboxylase: BN1229_v1_2657.
